AGORA2 Cronobacter sakazakii ES35: Citric acid cycle
Organism: Cronobacter sakazakii ES35
25 reactions and 36 genes.

- FADH2 + Ubiquinone-8 ⇌ FAD + Ubiquinol-8 in the cytosol. succinate dehyrdogenase (EC 1.3.99.1), encoded by ((UQ1_RS0108170 or UQ1_RS0118930) and (UQ1_RS0118925 or UQ1_RS0108165 or sdhA)) or UQ1_RS0108155 or UQ1_RS0108160. MetaNetX MNXR84240.
- 3-Carboxy-1-hydroxypropyl-ThPP + lipoamide ⇌ S-Succinyldihydrolipoamide + Thiamine diphosphate in the cytosol. 3-Carboxy-1-hydroxypropyl-ThPP:lipoamide (EC 1.2.4.2), encoded by 1159614.3.1589_11.peg or 1159614.3.1590_11.peg or 1159614.3.1591_12.peg or 1159614.3.735_13.peg. MetaNetX MNXR79613.
- 2-Oxoglutarate + H+ + Thiamine diphosphate → 3-Carboxy-1-hydroxypropyl-ThPP + CO2 in the cytosol. 2-oxoglutarate dehydrogenase (EC 1.2.4.2), encoded by 1159614.3.1589_11.peg or 1159614.3.1590_11.peg or 1159614.3.1591_12.peg or 1159614.3.735_13.peg. MetaNetX MNXR70375.
- Citrate ⇌ cis-Aconitate + H2O in the cytosol. aconitase (half-reaction A, Citrate hydro-lyase) (EC 4.2.1.3), encoded by UQ1_RS0103935 or (UQ1_RS0112430 and UQ1_RS0112430). MetaNetX MNXR443.
- cis-Aconitate + H2O ⇌ Isocitrate in the cytosol. aconitase (half-reaction B, Isocitrate hydro-lyase) (EC 4.2.1.3), encoded by UQ1_RS0103935 or (UQ1_RS0112430 and UQ1_RS0112430). MetaNetX MNXR30609.
- Isocitrate + NADP+ → 2-Oxoglutarate + CO2 + NADPH in the cytosol. Isocitrate Dehydrogenase (NADP) (EC 1.1.1.42), encoded by 1159614.3.36_7.peg.
- Isocitrate → glyoxylate + Succinate in the cytosol. Isocitrate lyase (EC 4.1.3.1), encoded by 1159614.3.3856_41.peg. MetaNetX MNXR31733.
- FAD + Succinate → FADH2 + Fumarate in the cytosol. succinate dehydrogenase, no gene assigned.
- Fumarate + Menaquinol 8 → Menaquinone 8 + Succinate in the cytosol. fumarate reductase (EC 1.3.99.1), encoded by 1159614.3.3752_22.peg or 1159614.3.3754_24.peg or 1159614.3.3755_26.peg. MetaNetX MNXR26704.
- L-malate + Menaquinone 8 → Menaquinol 8 + Oxaloacetate in the cytosol. Malate dehydrogenase (menaquinone 8 as acceptor) (EC 1.1.5.4), encoded by 1159614.3.4060_40.peg. MetaNetX MNXR26688.
- Acetyl-CoA + H2O + Oxaloacetate → Citrate + CoA + H+ in the cytosol. citrate synthase (EC 2.3.3.1, 2.3.3.16, 2.3.3.3), no gene assigned.
- Citrate → Acetate + Oxaloacetate in the cytosol. Citrate Lyase (EC 4.1.3.6), encoded by UQ1_RS0118270 or UQ1_RS0118265 or UQ1_RS0118275. Rhea 10763; KEGG R00362; MetaNetX MNXR96731.
- L-malate + NAD+ ⇌ H+ + NADH + Oxaloacetate in the cytosol. Malate Dehydrogenase (EC 1.1.1.299, 1.1.1.37), encoded by 1159614.3.1103_38.peg. Rhea 21435; KEGG R00342; MetaNetX MNXR101439.
- Citrate + CoA + H+ ⇌ Acetyl-CoA + H2O + Oxaloacetate in the cytosol. Oxaloacetate synthase, reversible (EC 2.3.3.1, 2.3.3.3, 4.1.3.7), encoded by 1159614.3.1584.peg. MetaNetX MNXR1298.
- ATP + Oxaloacetate → ADP + CO2 + Phosphoenolpyruvate in the cytosol. phosphoenolpyruvate carboxykinase (EC 4.1.1.49), encoded by UQ1_RS0102585.
- Menaquinone 8 + Succinate → Fumarate + Menaquinol 8 in the cytosol. succinate dehydrogenase (irreversible) (menaquinone8), encoded by 1159614.3.1585_29.peg or 1159614.3.1586_33.peg.
- 2-Demethylmenaquinol 8 + Fumarate → 2-Demethylmenaquinone 8 + Succinate in the cytosol. fumarate reductase (EC 1.3.99.1), encoded by 1159614.3.3752_22.peg or 1159614.3.3754_24.peg or 1159614.3.3755_26.peg. MetaNetX MNXR69006.
- Ubiquinone-8 + Succinate → Fumarate + Ubiquinol-8 in the cytosol. succinate dehydrogenase (irreversible) (EC 1.3.5.2), encoded by 1159614.3.1585_29.peg or 1159614.3.1586_33.peg. MetaNetX MNXR69008.
- Fumarate + Ubiquinol-8 → Ubiquinone-8 + Succinate in the cytosol. fumarate reductase (EC 1.3.99.1), no gene assigned.
- ATP + CoA + Succinate ⇌ ADP + phosphate + Succinyl-CoA in the cytosol. succinyl-CoA synthetase (ADP-forming) (EC 6.2.1.5), encoded by 1159614.3.1592_21.peg or 1159614.3.1593_20.peg. MetaNetX MNXR4958.
- dihydrolipoamide + Succinyl-CoA → S-Succinyldihydrolipoamide + CoA in the cytosol. succinyl-CoA:enzyme N6-(dihydrolipoyl)lysine S-succinyltransferase, irreversible, encoded by 1159614.3.1589_11.peg or 1159614.3.1590_11.peg or 1159614.3.1591_12.peg or 1159614.3.735_13.peg.
- Fumarate + H2O ⇌ L-malate in the cytosol. Fumarase (EC 4.2.1.2), encoded by 1159614.3.2148_34.peg or 1159614.3.2149_36.peg or 1159614.3.3769_36.peg. Rhea 12463; KEGG R01082; MetaNetX MNXR99705.
- FAD + L-malate → FADH2 + Oxaloacetate in the cytosol. (S)-Malate:FAD oxidoreductase, irreversible, encoded by UQ1_RS0120495 or mqo.
- L-malate + Ubiquinone-8 → Oxaloacetate + Ubiquinol-8 in the cytosol. Malate dehydrogenase (ubiquinone 8 as acceptor) (EC 1.1.5.4), encoded by 1159614.3.4060_40.peg. MetaNetX MNXR69427.
- L-malate + NAD+ → CO2 + NADH + Pyruvate in the cytosol. malic enzyme (NAD) (EC 1.1.1.38), encoded by CsakCS931_RS11735 or UQ1_RS0106445. MetaNetX MNXR3470.

Genes: 1159614.3.1589_11.peg, 1159614.3.1590_11.peg, 1159614.3.1591_12.peg, 1159614.3.735_13.peg, UQ1_RS0103935, UQ1_RS0112430, UQ1_RS0118270, UQ1_RS0118265, UQ1_RS0118275, 1159614.3.3752_22.peg, 1159614.3.3754_24.peg, 1159614.3.3755_26.peg, 1159614.3.2148_34.peg, 1159614.3.2149_36.peg, 1159614.3.3769_36.peg, 1159614.3.36_7.peg, 1159614.3.3856_41.peg, UQ1_RS0120495, mqo, 1159614.3.1103_38.peg, 1159614.3.4060_40.peg, CsakCS931_RS11735, UQ1_RS0106445, 1159614.3.1584.peg, UQ1_RS0102585, UQ1_RS0108170, UQ1_RS0118930, UQ1_RS0118925, UQ1_RS0108165, sdhA, UQ1_RS0108155, UQ1_RS0108160, 1159614.3.1585_29.peg, 1159614.3.1586_33.peg, 1159614.3.1592_21.peg, 1159614.3.1593_20.peg